One subsystem of SRR22360839_bin.3 (ParkinsonLab/Chicken_microbiome), a genome-scale metabolic model of an organism or community that the file does not name: 5 reactions and 2 genes.

1. L-Tryptophan:2-oxoglutarate aminotransferase, EC 2.6.1.1, 2.6.1.57, 2.6.1.27
   2-Oxoglutarate + L-Tryptophan ⇌ L-Glutamate + Indolepyruvate  (cytosol)
   Genes: k141_124059_1095_19

2. 5-Hydroxy-L-tryptophan:2-oxoglutarate aminotransferase, EC 2.6.1.1, 2.6.1.57, 2.6.1.27
   2-Oxoglutarate + 5-Hydroxy-L-tryptophan ⇌ L-Glutamate + 5-Hydroxyindolepyruvate  (cytosol)
   Genes: k141_124059_1095_19

3. 3-(aryl)acrylate reductase, EC 1.3.8.15
   ETF-Reduced + (E)-Cinnamate → H+ + ETF-Oxidized + Phenylpropanoate  (cytosol)
   Genes: k141_60474_1_1020

4. 3-(aryl)acrylate reductase, EC 1.3.8.15
   ETF-Reduced + (2E)-3-(1H-indol-3-yl)prop-2-enoate → H+ + ETF-Oxidized + 3-(1H-indol-3-yl)propanoate  (cytosol)
   Genes: k141_60474_1_1020

5. 3-(aryl)acrylate reductase, EC 1.3.8.15
   ETF-Reduced + 4-Coumarate → H+ + ETF-Oxidized + Phloretate  (cytosol)
   Genes: k141_60474_1_1020

Genes: k141_124059_1095_19, k141_60474_1_1020

Subsystem: Dummy subsystem